One subsystem of Lactobacillus salivarius strain JCM 1042 (Tjmoutinho/Lactobacillus), a genome-scale metabolic model of Ligilactobacillus salivarius: 7 reactions and 8 genes.
The model file names no subsystems; reactions are grouped by the subsystem or pathway that their identifiers have in BiGG, VMH, KEGG or MetaCyc, so a group may be only a fragment of its pathway.

1. dTTP:alpha-D-glucose-1-phosphate thymidylyltransferase, EC 2.7.7.24
   Glucose-1-phosphate + TTP ⇌ PPi + dTDPglucose  (cytosol)
   Genes: 1624__SBML_DOT6SBML_DOT__peg_._1163

2. dTDPglucose 4,6-hydro-lyase, EC 4.2.1.46
   dTDPglucose → H2O + dTDP-4-oxo-6-deoxy-D-glucose  (cytosol)
   Genes: 1624__SBML_DOT6SBML_DOT__peg_._1161

3. dTDP-4-dehydro-6-deoxy-D-glucose 3,5-epimerase, EC 5.1.3.13
   dTDP-4-oxo-6-deoxy-D-glucose ⇌ dTDP-4-oxo-L-rhamnose  (cytosol)
   Genes: 1624__SBML_DOT6SBML_DOT__peg_._1162

4. dTDP-6-deoxy-L-mannose:NADP+ 4-oxidoreductase, EC 1.1.1.133
   NADP + dTDP-rhamnose ⇌ NADPH + H+ + dTDP-4-oxo-L-rhamnose  (cytosol)
   Genes: 1624__SBML_DOT6SBML_DOT__peg_._1160 or 1624__SBML_DOT6SBML_DOT__peg_._1160

5. 1D-myo-Inositol 3-phosphate phosphohydrolase, EC 3.1.3.25
   H2O + Inositol 3-phosphate → Phosphate + L-Inositol  (cytosol)
   Genes: 1624__SBML_DOT6SBML_DOT__peg_._323

6. ATP:streptomycin 6-phosphotransferase, EC 2.7.1.72
   ATP + Streptomycin ⇌ ADP + Streptomycin 6-phosphate  (cytosol)
   Genes: 1624__SBML_DOT6SBML_DOT__peg_._1234 or 1624__SBML_DOT6SBML_DOT__peg_._188

7. ATP:D-glucose 6-phosphotransferase, EC 2.7.1.1, 2.7.1.2
   ATP + D-Glucose ⇌ ADP + H+ + D-glucose-6-phosphate  (cytosol)
   Genes: 1624__SBML_DOT6SBML_DOT__peg_._222

Genes: 1624__SBML_DOT6SBML_DOT__peg_._1162, 1624__SBML_DOT6SBML_DOT__peg_._1161, 1624__SBML_DOT6SBML_DOT__peg_._1163, 1624__SBML_DOT6SBML_DOT__peg_._323, 1624__SBML_DOT6SBML_DOT__peg_._1234, 1624__SBML_DOT6SBML_DOT__peg_._188, 1624__SBML_DOT6SBML_DOT__peg_._222, 1624__SBML_DOT6SBML_DOT__peg_._1160

Subsystem: Streptomycin biosynthesis